Citrate cycle (TCA cycle) in Bacillus cereus (strain ATCC 10987)
Subsystem of Path2Models BMID000000141421, a genome-scale metabolic model of Bacillus cereus (strain ATCC 10987). It holds 26 reactions and 36 genes.
The model assigns no subsystems; reactions are grouped by the KEGG pathway of their KEGG reaction, so a group may be only a fragment of its pathway. Arrows are two-way because the pipeline did not curate directions.

1. oxalosuccinate carboxy-lyase (2-oxoglutarate-forming) (MNXR5404_i), EC 1.1.1.41, 1.1.1.42, 4.1.1.-
   H(+) + oxalatosuccinate(3-) <=> CO(2) + 2-oxoglutarate  (intracellular)
   Genes: BCE_4724

2. 2-oxoglutarate:ferredoxin oxidoreductase (decarboxylating) (MNXR3972_i), EC 1.2.7.3
   2 H(+) + CO(2) + 2 reduced ferredoxin + succinyl-CoA(5-) <=> CoA + 2 oxidized ferredoxin + 2-oxoglutarate  (intracellular)
   Genes: BCE_3808 or BCE_3809 or BCE_1379 or BCE_1380 or BCE_2801 or BCE_4018 or BCE_4235

3. R00621 (MNXR59171_i), EC 1.2.4.2
   2 H(+) + 2-oxoglutarate + Thiamine diphosphate <=> CO(2) + 3-Carboxy-1-hydroxypropyl-ThPP  (intracellular)
   Genes: BCE_1380 or BCE_1379 or BCE_2801 or BCE_3808 or BCE_3809 or BCE_4018 or BCE_4235

4. R03316 (MNXR59473_i), EC 1.2.4.2
   [Dihydrolipoyllysine-residue succinyltransferase] S-succinyldihydrolipoyllysine + Thiamine diphosphate <=> 3-Carboxy-1-hydroxypropyl-ThPP + Enzyme N6-(lipoyl)lysine  (intracellular)
   Genes: BCE_1380 or BCE_1379 or BCE_2801 or BCE_3808 or BCE_3809 or BCE_4018 or BCE_4235

5. R03270 (MNXR59470_i), EC 1.2.4.1
   H(+) + [Dihydrolipoyllysine-residue acetyltransferase] S-acetyldihydrolipoyllysine + Thiamine diphosphate <=> 2-Hydroxyethyl-ThPP + Enzyme N6-(lipoyl)lysine  (intracellular)
   Genes: BCE_2803 or BCE_2804 or BCE_4020 or BCE_4021 or BCE_2801 or BCE_2802 or BCE_4018 or BCE_4019 or BCE_4235

6. pyruvate:thiamin diphosphate acetaldehydetransferase (decarboxylating) (MNXR59103_i), EC 1.2.4.1, 2.2.1.6, 4.1.1.1
   H(+) + H(+) + pyruvate + Thiamine diphosphate <=> CO(2) + 2-Hydroxyethyl-ThPP  (intracellular)
   Genes: BCE_2803 or BCE_2804 or BCE_4020 or BCE_4021 or BCE_0956 or BCE_1517 or BCE_1518 or BCE_1934 or BCE_1935 or BCE_2801 or BCE_2802 or BCE_4018 or BCE_4019 or BCE_4235

7. ATP:oxaloacetate carboxy-lyase (transphosphorylating;phosphoenolpyruvate-forming) (MNXR4383_i), EC 4.1.1.49
   CO(2) + ADP + phosphoenolpyruvate <=> ATP + oxaloacetate  (intracellular)
   Genes: BCE_4916

8. acetyl-CoA:oxaloacetate C-acetyltransferase (thioester-hydrolysing) (MNXR1298_i), EC 2.3.3.1, 2.3.3.3, 4.1.3.7
   H2O + acetyl-CoA(4-) + oxaloacetate <=> H(+) + CoA + citrate  (intracellular)
   Genes: BCE_2376 or BCE_4725

9. citrate hydro-lyase (cis-aconitate-forming) (MNXR443_i), EC 4.2.1.3, 4.2.1.4
   H2O + cis-aconitate(3-) <=> citrate  (intracellular)
   Genes: BCE_3635

10. acetyl-CoA:oxaloacetate C-acetyltransferase [(pro-S)-carboxymethyl-forming, ADP-phosphorylating] (MNXR389_i), EC 2.3.3.8, 4.1.3.6
   CoA + citrate + ATP <=> acetyl-CoA(4-) + oxaloacetate + ADP + phosphate  (intracellular)
   Genes: BCE_2376 or BCE_4725

11. acetyl-CoA:enzyme N6-(dihydrolipoyl)lysine S-acetyltransferase (MNXR15075_i), EC 2.3.1.12
   dihydrolipoylprotein + acetyl-CoA(4-) <=> CoA + [Dihydrolipoyllysine-residue acetyltransferase] S-acetyldihydrolipoyllysine  (intracellular)
   Genes: BCE_2802 or BCE_4019 or BCE_2801 or BCE_2803 or BCE_2804 or BCE_4018 or BCE_4020 or BCE_4021 or BCE_4235

12. pyruvate:ferredoxin 2-oxidoreductase (CoA-acetylating) (MNXR56605_i), EC 1.2.7.-, 1.2.7.1
   H(+) + CO(2) + reduced ferredoxin + acetyl-CoA(4-) <=> CoA + oxidized ferredoxin + pyruvate  (intracellular)
   Genes: BCE_0563 or BCE_2801 or BCE_2802 or BCE_2803 or BCE_2804 or BCE_4018 or BCE_4019 or BCE_4020 or BCE_4021 or BCE_4235

13. Pyruvate:carbon-dioxide ligase (ADP-forming) (MNXR4112_i), EC 6.4.1.1
   pyruvate + ATP + bicarbonate <=> H(+) + oxaloacetate + ADP + phosphate  (intracellular)
   Genes: BCE_3994

14. (S)-malate:NAD+ oxidoreductase (MNXR3464_i), EC 1.1.1.299, 1.1.1.37, 1.1.1.38
   H(+) + NADH(2-) + oxaloacetate <=> NAD(+) + (S)-malate  (intracellular)
   Genes: BCE_4723

15. (S)-malate hydro-lyase (fumarate-forming) (MNXR2338_i), EC 4.2.1.2
   H2O + fumarate(2-) <=> (S)-malate  (intracellular)
   Genes: BCE_0539 or BCE_1841

16. enzyme N6-(dihydrolipoyl)lysine:NAD+ oxidoreductase (MNXR60456_i), EC 1.8.1.4
   H(+) + NADH(2-) + Enzyme N6-(lipoyl)lysine <=> dihydrolipoylprotein + NAD(+)  (intracellular)
   Genes: BCE_2801 or BCE_4018 or BCE_4235 or BCE_1379 or BCE_1380 or BCE_3808 or BCE_3809 or BCE_4232 or BCE_4233 or BCE_4234 or BCE_2802 or BCE_2803 or BCE_2804 or BCE_4019 or BCE_4020 or BCE_4021

17. succinyl-CoA:enzyme N6-(dihydrolipoyl)lysine S-succinyltransferase (MNXR15076_i), EC 2.3.1.61
   dihydrolipoylprotein + succinyl-CoA(5-) <=> CoA + [Dihydrolipoyllysine-residue succinyltransferase] S-succinyldihydrolipoyllysine  (intracellular)
   Genes: BCE_1379 or BCE_1380 or BCE_2801 or BCE_3808 or BCE_3809 or BCE_4018 or BCE_4235

18. Isocitrate:NAD+ oxidoreductase (decarboxylating) (MNXR31728_i), EC 1.1.1.286, 1.1.1.41
   NAD(+) + isocitrate(3-) <=> NADH(2-) + CO(2) + 2-oxoglutarate  (intracellular)
   Genes: BCE_4724

19. GTP:oxaloacetate carboxy-lyase (adding GTP;phosphoenolpyruvate-forming) (MNXR55831_i), EC 4.1.1.32
   H(+) + oxaloacetate + GTP <=> CO(2) + GDP(2-) + phosphoenolpyruvate  (intracellular)
   Genes: BCE_4916

20. ITP:oxaloacetate carboxy-lyase (adding ITP; phosphoenolpyruvate-forming) (MNXR57656_i), EC 4.1.1.32, 4.1.1.49
   H(+) + CO(2) + phosphoenolpyruvate + IDP <=> ITP(3-) + oxaloacetate  (intracellular)
   Genes: BCE_4916

21. Succinate:CoA ligase (IDP-forming) (MNXR59181_i), EC 6.2.1.4
   H(+) + phosphate + IDP + succinyl-CoA(5-) <=> CoA + succinate(2-) + ITP(3-)  (intracellular)
   Genes: BCE_3877 or BCE_3878

22. Succinate:CoA ligase (ADP-forming) (MNXR4958_i), EC 6.2.1.4, 6.2.1.5
   ADP + phosphate + succinyl-CoA(5-) <=> CoA + succinate(2-) + ATP  (intracellular)
   Genes: BCE_3877 or BCE_3878

23. Succinate:CoA ligase (GDP-forming) (MNXR55927_i), EC 6.2.1.4
   H(+) + CoA + succinate(2-) + GTP <=> GDP(2-) + phosphate + succinyl-CoA(5-)  (intracellular)
   Genes: BCE_3877 or BCE_3878

24. Succinate:ubiquinone oxidoreductase (MNXR35686_i), EC 1.3.5.1
   succinate(2-) + Ubiquinone <=> Ubiquinol + fumarate(2-)  (intracellular)
   Genes: BCE_4643 or BCE_4644 or BCE_4645

25. Isocitrate:NADP+ oxidoreductase (MNXR35657_i), EC 1.1.1.42
   H(+) + oxalatosuccinate(3-) + NADPH <=> NADP(+) + isocitrate(3-)  (intracellular)
   Genes: BCE_4724

26. isocitrate hydro-lyase (cis-aconitate-forming) (MNXR30609_i), EC 4.2.1.3
   H2O + cis-aconitate(3-) <=> isocitrate(3-)  (intracellular)
   Genes: BCE_3635